De Novo Triacylglycerol Biosynthesis TG(14:1(9Z)/24:0/24:0) (SMP0088753, PW089772)

Organism: Rattus norvegicus
Category: Metabolic

Description:
A triglyceride (TG, triacylglycerol, TAG, or triacylglyceride) is an ester derived from glycerol and three fatty acids. Triglycerides are the main constituents of body fat in humans and other animals, as well as vegetable fat. They are also present in the blood to enable the bidirectional transference of adipose fat and blood glucose from the liver, and are a major component of human skin oils (Wikipedia). De novo biosynthesis of triglycerides is also known as the phosphatidic acid pathway, and it is mainly associated with the liver and adipose tissue. All membrane-localized enzymes are coloured dark green in the image. First, dihydroxyacetone phosphate (or glycerone phosphate) from glycolysis is used by the cytosolic enzyme glycerol-3-phosphate dehydrogenase [NAD(+)] to synthesize sn-glycerol 3-phosphate. Second, the mitochondrial outer membrane enzyme glycerol-3-phosphate acyltransferase esterifies an acyl-group to the sn-1 position of sn-glycerol 3-phosphate to form 1-acyl-sn-glycerol 3-phosphate (lysophosphatidic acid or LPA). The next three steps are localized to the endoplasmic reticulum membrane. The enzyme 1-acyl-sn-glycerol-3-phosphate acyltransferase converts LPA into phosphatidic acid (1,2-diacyl-sn-glycerol 3-phosphate) by esterifying an acyl-group to the sn-2 position of the glycerol backbone. Next, magnesium-dependent phosphatidate phosphatase catalyzes the conversion of phosphatidic acid into diacylglycerol. Last, the enzyme diacylglycerol O-acyltransferase synthesizes triacylglycerol from diacylglycerol and a fatty acyl-CoA.

Reactions and transport:
1. NADH + Dihydroxyacetone phosphate + Hydrogen Ion => NAD + Glycerol 3-phosphate; enzyme: Glycerol-3-phosphate dehydrogenase [NAD(+)], cytoplasmic (Gpd1l)
2. Myristoleoyl-CoA + Glycerol 3-phosphate => Coenzyme A + LPA(14:1(9Z)/0:0); enzyme: Glycerol-3-phosphate acyltransferase 2, mitochondrial (Gpat2)
3. Transport: LPA(14:1(9Z)/0:0) [Mitochondrial Outer Membrane] => LPA(14:1(9Z)/0:0) [Endoplasmic Reticulum Membrane]
4. Tetracosanoyl-CoA + LPA(14:1(9Z)/0:0) => Coenzyme A + PA(14:1(9Z)/24:0); enzyme: 1-acylglycerol-3-phosphate O-acyltransferase 1
5. Water + PA(14:1(9Z)/24:0) => DG(14:1(9Z)/24:0/0:0) + Phosphate; enzyme: Lipin 2
6. Tetracosanoyl-CoA + DG(14:1(9Z)/24:0/0:0) => TG(14:1(9Z)/24:0/24:0) + Coenzyme A; enzyme: Diacylglycerol O-acyltransferase (Dgat1)

Linked pathways:
Glycolysis via Dihydroxyacetone phosphate

Proteins:
Glycerol-3-phosphate dehydrogenase [NAD(+)] (Gpd1l, D3ZAP9); Glycerol-3-phosphate acyltransferase 2, mitochondrial (Gpat2, D3ZI76); 1-acylglycerol-3-phosphate O-acyltransferase 1; Lipin 2; Diacylglycerol O-acyltransferase 1 (Dgat1, Q9ERM3)

Metabolites:
Coenzyme A; DG(14:1(9Z)/24:0/0:0); Dihydroxyacetone phosphate; Glycerol 3-phosphate; Hydrogen Ion; LPA(14:1(9Z)/0:0); Myristoleoyl-CoA; NAD; NADH; PA(14:1(9Z)/24:0); Phosphate; TG(14:1(9Z)/24:0/24:0); Tetracosanoyl-CoA; Water